A KEGG organism pathway
Organism: Leishmania sp. Namibia (Eukaryotes > Protists > Euglenozoa > Kinetoplasts)
The steps and any description are KEGG's general ones. This genome's genes are matched to them by orthology.

Reaction sequence 1
1) D-Fructose 6-phosphate => D-Glucosamine 6-phosphate. L-Glutamine + D-Fructose 6-phosphate <=> L-Glutamate + D-Glucosamine 6-phosphate (R00768, EC 2.6.1.16). Catalysed by glutamine---fructose-6-phosphate transaminase (isomerizing): JIQ42_07795 (94191368).
2) D-Glucosamine 6-phosphate => N-Acetyl-D-glucosamine 6-phosphate. Acetyl-CoA + D-Glucosamine 6-phosphate <=> CoA + N-Acetyl-D-glucosamine 6-phosphate (R02058, EC 2.3.1.4). Catalysed by glucosamine-phosphate N-acetyltransferase: JIQ42_03282 (94186967).
3) N-Acetyl-D-glucosamine 6-phosphate <=> N-Acetyl-alpha-D-glucosamine 1-phosphate (R08193, EC 5.4.2.3). Catalysed by phosphoacetylglucosamine mutase: JIQ42_06618 (94190221).
4) N-Acetyl-alpha-D-glucosamine 1-phosphate => UDP-N-acetyl-alpha-D-glucosamine. UTP + N-Acetyl-alpha-D-glucosamine 1-phosphate <=> Diphosphate + UDP-N-acetyl-alpha-D-glucosamine (R00416, EC 2.7.7.23). Catalysed by UDP-N-acetylglucosamine/UDP-N-acetylgalactosamine diphosphorylase: JIQ42_02059 (94185787).

Reaction sequence 2
1) alpha-D-Glucose => alpha-D-Glucose 6-phosphate. ATP + alpha-D-Glucose <=> ADP + alpha-D-Glucose 6-phosphate (R01786, EC 2.7.1.1, 2.7.1.2). Catalysed by hexokinase: JIQ42_05233 (94188871), JIQ42_05234 (94188872); glucokinase: JIQ42_00245 (94184016), JIQ42_00246 (94184017).
2) alpha-D-Glucose 6-phosphate => D-Glucose 1-phosphate. D-Glucose 1-phosphate <=> alpha-D-Glucose 6-phosphate (R00959, EC 5.4.2.2). Catalysed by phosphoglucomutase: JIQ42_01713 (94185450), JIQ42_05278 (94188916).
3) D-Glucose 1-phosphate => UDP-glucose. UTP + D-Glucose 1-phosphate <=> Diphosphate + UDP-glucose (R00289, EC 2.7.7.64, 2.7.7.9). Catalysed by UTP--glucose-1-phosphate uridylyltransferase: JIQ42_05898 (94189517); UDP-sugar pyrophosphorylase: JIQ42_07376 (94190962).

Reaction sequence 3
1) D-Mannose => D-Mannose 6-phosphate. ATP + D-Mannose <=> ADP + D-Mannose 6-phosphate (R01326, EC 2.7.1.1). Catalysed by hexokinase: JIQ42_05233, JIQ42_05234.
2) D-Mannose 6-phosphate <=> D-Mannose 1-phosphate (R01818, EC 5.4.2.8). Catalysed by phosphomannomutase: JIQ42_00205 (94183980).
3) D-Mannose 1-phosphate => GDP-mannose. GTP + D-Mannose 1-phosphate <=> Diphosphate + GDP-mannose (R00885, EC 2.7.7.13). Catalysed by mannose-1-phosphate guanylyltransferase: JIQ42_06160 (94189779).

Reaction sequence 4
1) UDP-glucose <=> UDP-alpha-D-galactose (R00291, EC 5.1.3.2). Catalysed by UDP-glucose 4-epimerase: JIQ42_02035 (94185763).
2) UDP-alpha-D-galactose <=> UDP-alpha-D-galactofuranose (R00505, EC 5.4.99.9). Catalysed by UDP-galactopyranose mutase: JIQ42_05818 (94189438).

Reaction sequence 5
1) L-Fucose => L-Fucose 1-phosphate. ATP + L-Fucose <=> ADP + L-Fucose 1-phosphate (R03161, EC 2.7.1.52). Catalysed by arabinokinase / fucokinase / arabinose-1-phosphate guanylyltransferase / fucose-1-phosphate guanylyltransferase: JIQ42_06013 (94189632).
2) L-Fucose 1-phosphate => GDP-L-fucose. GTP + L-Fucose 1-phosphate <=> Diphosphate + GDP-L-fucose (R01951, EC 2.7.7.30). Catalysed by arabinokinase / fucokinase / arabinose-1-phosphate guanylyltransferase / fucose-1-phosphate guanylyltransferase: JIQ42_06013.

Further reactions
* D-Fructose 6-phosphate <=> D-Mannose 6-phosphate. D-Mannose 6-phosphate <=> D-Fructose 6-phosphate (R00772, EC 5.3.1.8). Catalysed by mannose-6-phosphate isomerase: JIQ42_02319 (94186039).
* N-Acetyl-alpha-D-galactosamine 1-phosphate => UDP-N-acetyl-D-galactosamine. UTP + N-Acetyl-alpha-D-galactosamine 1-phosphate <=> Diphosphate + UDP-N-acetyl-D-galactosamine (R10183, EC 2.7.7.83). Catalysed by UDP-N-acetylglucosamine/UDP-N-acetylgalactosamine diphosphorylase: JIQ42_02059.
* D-Glucuronate 1-phosphate => UDP-glucuronate. UTP + D-Glucuronate 1-phosphate <=> Diphosphate + UDP-glucuronate (R01381, EC 2.7.7.64). Catalysed by UDP-sugar pyrophosphorylase: JIQ42_07376.
* alpha-D-Galactose => alpha-D-Galactose 1-phosphate. ATP + alpha-D-Galactose <=> ADP + alpha-D-Galactose 1-phosphate (R01092, EC 2.7.1.6). Catalysed by galactokinase: JIQ42_01048 (94184797).
* beta-L-Arabinose 1-phosphate => UDP-L-arabinose. UTP + beta-L-Arabinose 1-phosphate <=> Diphosphate + UDP-L-arabinose (R03077, EC 2.7.7.64). Catalysed by UDP-sugar pyrophosphorylase: JIQ42_07376.
* alpha-D-Glucose 6-phosphate <=> D-Fructose 6-phosphate (R13199, EC 5.3.1.9). Catalysed by glucose-6-phosphate isomerase: JIQ42_08360 (94191915).
* D-Fructose => D-Fructose 6-phosphate. ATP + D-Fructose <=> ADP + D-Fructose 6-phosphate (R00760, EC 2.7.1.1). Catalysed by hexokinase: JIQ42_05233, JIQ42_05234.
* D-Glucosamine => D-Glucosamine 6-phosphate. ATP + D-Glucosamine <=> ADP + D-Glucosamine 6-phosphate (R01961, EC 2.7.1.1). Catalysed by hexokinase: JIQ42_05233, JIQ42_05234.
* D-Arabinose => alpha-D-Arabinopyranose 1-phosphate. ATP + D-Arabinose <=> ADP + alpha-D-Arabinopyranose 1-phosphate (R12824, EC 2.7.1.-). Catalysed by arabinokinase / fucokinase / arabinose-1-phosphate guanylyltransferase / fucose-1-phosphate guanylyltransferase: JIQ42_06013.
* alpha-D-Arabinopyranose 1-phosphate => GDP-D-arabinopyranose. GTP + alpha-D-Arabinopyranose 1-phosphate <=> Diphosphate + GDP-D-arabinopyranose (R12825, EC 2.7.7.-). Catalysed by arabinokinase / fucokinase / arabinose-1-phosphate guanylyltransferase / fucose-1-phosphate guanylyltransferase: JIQ42_06013.

The pathway described above: Biosynthesis of nucleotide sugars - Leishmania sp. Namibia
KEGG pathway lein01250
Class: Pathway map

Modules complete in this genome
* UDP-Glc biosynthesis, Glc => UDP-Glc (M00549)
* UDP-GlcNAc biosynthesis, eukaryotes, Fru-6P => UDP-GlcNAc (M00892)
* UDP-Galf biosynthesis, UDP-Glc => UDP-Galf (M01004)
* GDP-Man biosynthesis, Man => GDP-Man (M01015)
* GDP-L-Fuc biosynthesis, L-Fuc => GDP-L-Fuc (M01001)
* GDP-Man biosynthesis, Fru-6P => GDP-Man (M01000)
